One carbon pool by folate in an organism or community that the file does not name
Subsystem of Tepidimicrobiaceae_MAG_06__testmultiplegenomes_RAST_fbamodel_SEED_model (TheMEMOLab/SalmonMicrobialGenomeAtlas_SMGA), a genome-scale metabolic model of an organism or community that the file does not name. It holds 9 reactions and 7 genes.
The model file names no subsystems; reactions are grouped by the subsystem or pathway that their identifiers have in BiGG, VMH, KEGG or MetaCyc, so a group may be only a fragment of its pathway.

- NADP + 5-Methyltetrahydrofolate <=> NADPH + H+ + 5-10-Methylenetetrahydrofolate in the cytosol_0. 5-methyltetrahydrofolate:NADP+ oxidoreductase (EC 1.5.1.20), encoded by Tepidimicrobiaceae_MAG_06__testmultiplegenomes.RAST.CDS.1932.
- NADP + 5-10-Methylenetetrahydrofolate <=> NADPH + 5-10-Methenyltetrahydrofolate in the cytosol_0. 5,10-methylenetetrahydrofolate:NADP+ oxidoreductase (EC 1.5.1.5), encoded by Tepidimicrobiaceae_MAG_06__testmultiplegenomes.RAST.CDS.807.
- H2O + 5-10-Methenyltetrahydrofolate <=> H+ + 10-Formyltetrahydrofolate in the cytosol_0. 5,10-Methenyltetrahydrofolate 5-hydrolase(decyclizing) (EC 3.5.4.9), encoded by Tepidimicrobiaceae_MAG_06__testmultiplegenomes.RAST.CDS.807.
- NH3 + 5-10-Methenyltetrahydrofolate => 2 H+ + 5-Formiminotetrahydrofolate in the cytosol_0. 5-Formiminotetrahydrofolate ammonia-lyase (cyclizing) (EC 4.3.1.4), encoded by Tepidimicrobiaceae_MAG_06__testmultiplegenomes.RAST.CDS.1988.
- 2 H+ + Tetrahydrofolate + N-Formyl-GAR <=> H2O + 5-10-Methenyltetrahydrofolate + GAR in the cytosol_0. rxn03005 (EC 2.1.2.2), encoded by Tepidimicrobiaceae_MAG_06__testmultiplegenomes.RAST.CDS.619.
- H2O + 5-10-Methenyltetrahydrofolate <=> H+ + 5-Formyltetrahydrofolate in the cytosol_0. S Aminomethyldihydrolipoylprotein 6S tetrahydrofolate aminomethyltransferase ammonia forming (EC 2.1.2.10), encoded by Tepidimicrobiaceae_MAG_06__testmultiplegenomes.RAST.CDS.1018.
- ATP + 5-Formyltetrahydrofolate => ADP + Phosphate + 5-10-Methenyltetrahydrofolate in the cytosol_0. 5-Formyltetrahydrofolate cyclo-ligase (ADP-forming) (EC 6.3.3.2), encoded by Tepidimicrobiaceae_MAG_06__testmultiplegenomes.RAST.CDS.967.
- 2 H+ + Folate + 2 NADH => Tetrahydrofolate + 2 NAD in the cytosol_0. 5,6,7,8-Tetrahydrofolate:NAD+ oxidoreductase (EC 1.5.1.3), encoded by unknown gene.
- ATP + Formate + Tetrahydrofolate => ADP + Phosphate + 10-Formyltetrahydrofolate in the cytosol_0. Formate:tetrahydrofolate ligase (ADP-forming) (EC 6.3.4.3), encoded by Tepidimicrobiaceae_MAG_06__testmultiplegenomes.RAST.CDS.1940.